lane122s000537_shovill (franciscozorrilla/soil_auxo): Nucleotide Salvage Pathway
Organism: an organism or community that the file does not name
111 reactions and 71 genes.
The model file names no subsystems; reactions are grouped by the subsystem or pathway that their identifiers have in BiGG, VMH, KEGG or MetaCyc, so a group may be only a fragment of its pathway.

reaction | equation | compartment | EC | gene rule | PMID
2',3'-cyclic-nucleotide phosphodiesterase (UMP) (periplasm) | 2',3'-Cyclic UMP + H2O => 3 UMP + H+ | periplasm | 3.1.4.16 | contig00004_348 | -
3'-nucleotidase (UMP) (periplasm) | 3 UMP + H2O => Phosphate + Uridine | periplasm | 3.1.3.6 | contig00004_348 | -
2',3'-cyclic-nucleotide phosphodiesterase (CMP) (periplasm) | 2',3'-Cyclic CMP + H2O => 3 CMP + H+ | periplasm | 3.1.4.16 | contig00004_348 | -
3'-nucleotidase (CMP) (periplasm) | 3 CMP + H2O => Cytidine + Phosphate | periplasm | 3.1.3.6 | contig00004_348 | -
2',3'-cyclic-nucleotide phosphodiesterase (AMP) (periplasm) | 2',3'-Cyclic AMP + H2O => 3 AMP + H+ | periplasm | 3.1.4.16 | contig00004_348 | -
3'-nucleotidase (AMP) (periplasm) | 3 AMP + H2O => Adenosine + Phosphate | periplasm | 3.1.3.6 | contig00004_348 | -
2',3'-cyclic-nucleotide phosphodiesterase (GMP) (periplasm) | 2',3'-Cyclic GMP + H2O => Guanosine 3 phosphate + H+ | periplasm | 3.1.4.16 | contig00004_348 | -
3'-nucleotidase (GMP) (periplasm) | Guanosine 3 phosphate + H2O => Guanosine + Phosphate | periplasm | 3.1.3.6 | contig00004_348 | -
Adenylate kinase | AMP + ATP <=> 2 ADP | cytosol | 2.7.4.3 | contig00018_22 | -
Adenylate cyclase | ATP => CAMP + Diphosphate | cytosol | 4.6.1.1 | - | -
3',5'-cyclic-nucleotide phosphodiesterase | CAMP + H2O => AMP + H+ | cytosol | 3.1.4.17, 3.1.4.53 | contig00004_322 | -
ADPribose diphosphatase | ADPribose + H2O => AMP + 2 H+ + Alpha-D-Ribose 5-phosphate | cytosol | 3.6.1.13 | contig00001_581 or contig00003_553 or contig00014_90 | -
ATP amine hydrolysis (spontaneous) | ATP + H2O + H+ => ITP + Ammonium | cytosol | 3.5.4.17, 3.5.4.18 | none (spontaneous) | -
Nucleoside-triphosphatase (ITP) | H2O + ITP => H+ + IDP + Phosphate | cytosol | 3.6.1.5 | contig00001_1030 | -
Nucleoside triphosphate pyrophosphorylase (itp) | H2O + ITP => H+ + IMP + Diphosphate | cytosol | 3.6.1.-, 3.6.1.8, 3.6.1.9 | contig00019_35 | -
Cytosine deaminase | Cytosine + H2O + H+ => Ammonium + Uracil | cytosol | 3.5.4.1 | contig00001_340 or contig00010_144 | -
Dihydrouracil dehydrogenase (NAD) | 5,6-dihydrouracil + NAD+ <=> H+ + NADH + Uracil | cytosol | 1.3.1.1 | contig00004_389 | -
Deoxyuridine phosphorylase | Deoxyuridine + Phosphate <=> 2-Deoxy-D-ribose 1-phosphate + Uracil | cytosol | 2.4.2.1, 2.4.2.2, 2.4.2.3, 2.4.2.4 | contig00003_560 or contig00003_562 | -
Purine-nucleoside phosphorylase (Deoxyadenosine) | Deoxyadenosine + Phosphate <=> 2-Deoxy-D-ribose 1-phosphate + Adenine | cytosol | 2.4.2.1 | contig00001_364 or contig00003_560 | -
Purine-nucleoside phosphorylase (Deoxyguanosine) | Deoxyguanosine + Phosphate <=> 2-Deoxy-D-ribose 1-phosphate + Guanine | cytosol | 2.4.2.1, 2.4.2.4 | contig00001_364 or contig00003_560 | -
Purine-nucleoside phosphorylase (Deoxyinosine) | Deoxyinosine + Phosphate <=> 2-Deoxy-D-ribose 1-phosphate + Hypoxanthine | cytosol | 2.4.2.1, 2.4.2.4 | contig00001_364 or contig00003_560 | -
Thymidine phosphorylase | Phosphate + Thymidine <=> 2-Deoxy-D-ribose 1-phosphate + Thymine | cytosol | 2.4.2.2, 2.4.2.4 | contig00003_562 | -
Hypoxanthine dehydrogenase | H2O + Hypoxanthine + NAD+ => H+ + NADH + Xanthine | cytosol | 1.17.1.4 | contig00004_55 or contig00004_56 or contig00004_57 or contig00004_62 or contig00004_63 | -
Purine-nucleoside phosphorylase (Xanthosine) | Phosphate + Xanthosine <=> Alpha-D-Ribose 1-phosphate + Xanthine | cytosol | 2.4.2.-, 2.4.2.1 | contig00001_364 or contig00003_560 | -
Purine-nucleoside phosphorylase (Adenosine) | Adenosine + Phosphate <=> Adenine + Alpha-D-Ribose 1-phosphate | cytosol | 2.4.2.1 | contig00001_364 or contig00003_560 | -
Adenine deaminase | Adenine + H2O + H+ => Hypoxanthine + Ammonium | cytosol | 3.5.4.2 | contig00004_48 | -
Hypoxanthine phosphoribosyltransferase (Hypoxanthine) | Hypoxanthine + 5-Phospho-alpha-D-ribose 1-diphosphate => IMP + Diphosphate | cytosol | 2.4.2.8 | contig00019_46 | -
Purine-nucleoside phosphorylase (Inosine) | Inosine + Phosphate <=> Hypoxanthine + Alpha-D-Ribose 1-phosphate | cytosol | 2.4.2.1, 2.4.2.15 | contig00001_364 or contig00003_560 | -
Purine-nucleoside phosphorylase (Guanosine) | Guanosine + Phosphate <=> Guanine + Alpha-D-Ribose 1-phosphate | cytosol | 2.4.2.1, 2.4.2.15 | contig00001_364 or contig00003_560 | -
Guanine deaminase | Guanine + H2O + H+ => Ammonium + Xanthine | cytosol | 3.5.4.3 | contig00004_368 | -
Xanthine dehydrogenase | H2O + NAD+ + Xanthine => H+ + NADH + Urate | cytosol | 1.17.1.4 | contig00004_55 or contig00004_56 or contig00004_57 or contig00004_62 or contig00004_63 | -
Xanthine phosphoribosyltransferase | 5-Phospho-alpha-D-ribose 1-diphosphate + Xanthine => Diphosphate + Xanthosine 5'-phosphate | cytosol | 2.4.2.22, 2.4.2.8 | contig00011_70 | -
5'-nucleotidase (XMP) | H2O + Xanthosine 5'-phosphate => Phosphate + Xanthosine | cytosol | 3.1.3.5 | contig00007_79 | -
Xanthosine hydrolase | H2O + Xanthosine => D-Ribose + Xanthine | cytosol | 3.2.2.1 | contig00007_73 | -
Guanine phosphoribosyltransferase | Guanine + 5-Phospho-alpha-D-ribose 1-diphosphate => GMP + Diphosphate | cytosol | 2.4.2.22, 2.4.2.7, 2.4.2.8 | contig00019_46 | -
Guanylate kinase (GMP:ATP) | ATP + GMP <=> ADP + GDP | cytosol | 2.7.4.8 | contig00001_1040 | -
5'-nucleotidase (GMP) | GMP + H2O => Guanosine + Phosphate | cytosol | 3.1.3.5 | contig00007_79 | -
Pyrimidine-nucleoside phosphorylase (uracil) | Phosphate + Uridine <=> Alpha-D-Ribose 1-phosphate + Uracil | cytosol | 2.4.2.2, 2.4.2.3 | contig00003_562 | -
Pyrimidine oxygenase | H+ + NADH + O2 + Uracil => NAD+ + Ureidoacrylate peracid | cytosol | - | contig00001_425 | -
Peroxyureidoacrylate hydrolase | H2O + Ureidoacrylate peracid => Carbamate + H+ + Peroxyaminoacrylate | cytosol | 3.5.1.110 | contig00001_179 | -
Carbamate deaminase | Carbamate + 2 H+ => CO2 + Ammonium | cytosol | 3.5.1.110, 4.2.1.104 | none (spontaneous) | -
Peroxyaminoacrylate reductase | NADH + Peroxyaminoacrylate => 3-Aminoacrylate + H2O + NAD+ | cytosol | - | contig00007_258 | -
3-aminoacrylate hydrolase | 3-Aminoacrylate + H2O + H+ => Malonate semialdehyde + Ammonium | cytosol | 3.5.1.- | contig00006_12 | -
Uracil phosphoribosyltransferase | 5-Phospho-alpha-D-ribose 1-diphosphate + Uracil => Diphosphate + UMP | cytosol | 2.4.2.9 | contig00003_264 or contig00006_125 | -
5'-nucleotidase (UMP) | H2O + UMP => Phosphate + Uridine | cytosol | 3.1.3.5 | contig00007_79 or contig00013_57 | -
Uridine kinase  ATPUridine | ATP + Uridine => ADP + H+ + UMP | cytosol | 2.7.1.213, 2.7.1.48 | contig00007_106 | -
UMP kinase | ATP + UMP <=> ADP + UDP | cytosol | 2.7.4.14, 2.7.4.22, 2.7.4.4 | contig00002_466 or contig00002_669 or contig00003_648 | -
Uridine kinase (GTP:Uridine) | GTP + Uridine => GDP + H+ + UMP | cytosol | 2.7.1.48 | contig00001_660 or contig00007_106 | -
Adenine phosphoribosyltransferase | Adenine + 5-Phospho-alpha-D-ribose 1-diphosphate => AMP + Diphosphate | cytosol | 2.4.2.7, 2.4.2.8 | contig00003_26 | -
Cytidylate kinase (CMP) | ATP + CMP <=> ADP + CDP | cytosol | 2.7.4.14, 2.7.4.25 | contig00003_648 | -
Nucleoside-diphosphate kinase (ATP:CDP) | ATP + CDP <=> ADP + CTP | cytosol | 2.7.4.6 | contig00003_669 | -
Nucleoside-triphosphatase (CTP) | CTP + H2O => CDP + H+ + Phosphate | cytosol | 3.6.1.15, 3.6.1.5 | contig00001_1030 | -
Ribonucleoside-diphosphate reductase (CDP) | CDP + Reduced thioredoxin => DCDP + H2O + Oxidized thioredoxin | cytosol | 1.17.4.1 | contig00005_40 or contig00009_144 or contig00011_101 or (contig00004_29 and contig00004_31) or (contig00011_36 and contig00011_37) | -
Cytidylate kinase (dCMP) | ATP + DCMP <=> ADP + DCDP | cytosol | 2.7.4.13, 2.7.4.14, 2.7.4.25 | contig00003_648 | -
Nucleoside-diphosphate kinase (ATP:dCDP) | ATP + DCDP <=> ADP + DCTP | cytosol | 2.7.4.6 | contig00003_669 | -
DCTP deaminase | DCTP + H2O + H+ => DUTP + Ammonium | cytosol | 3.5.4.13 | contig00010_79 | -
DUTP diphosphatase | DUTP + H2O => DUMP + H+ + Diphosphate | cytosol | 3.6.1.-, 3.6.1.23, 3.6.1.9 | contig00001_713 or contig00002_487 | -
5'-nucleotidase (dUMP) | DUMP + H2O => Deoxyuridine + Phosphate | cytosol | 3.1.3.5, 3.1.3.89 | contig00005_337 or contig00007_79 or contig00013_57 | -
Deoxyuridine kinase (ATP:Deoxyuridine) | ATP + Deoxyuridine => ADP + DUMP + H+ | cytosol | 2.7.1.145, 2.7.1.21 | contig00003_540 | -
Uridylate kinase (dUMP) | ATP + DUMP <=> ADP + DUDP | cytosol | 2.7.4.13, 2.7.4.4, 2.7.4.9 | contig00002_669 | -
Nucleoside-diphosphate kinase (ATP:dUDP) | ATP + DUDP <=> ADP + DUTP | cytosol | 2.7.4.6 | contig00003_669 | -
Nucleoside triphosphate pyrophosphorylase (dctp) | DCTP + H2O => DCMP + H+ + Diphosphate | cytosol | 3.6.1.12, 3.6.1.65, 3.6.1.9 | contig00001_713 or contig00013_93 or contig00019_35 | -
5'-nucleotidase (dCMP) | DCMP + H2O => Deoxycytidine + Phosphate | cytosol | 3.1.3.5, 3.1.3.89 | contig00005_337 or contig00007_79 | -
Deoxycytidine deaminase | Deoxycytidine + H2O + H+ => Deoxyuridine + Ammonium | cytosol | 3.5.4.5 | contig00003_188 or contig00003_296 | -
Ribonucleoside-diphosphate reductase (CDP) (glutaredoxin) | CDP + Glutaredoxin (reduced) => DCDP + Glutaredoxin (oxidized) + H2O | cytosol | - | contig00012_125 or contig00012_69 | -
Nucleoside triphosphate pyrophosphorylase (ctp) | CTP + H2O => CMP + H+ + Diphosphate | cytosol | 3.6.1.65, 3.6.1.8, 3.6.1.9 | contig00013_93 or contig00019_35 | -
Ribonucleoside triphosphate reductase  CTP | CTP + Reduced thioredoxin => DCTP + H2O + Oxidized thioredoxin | cytosol | 1.17.4.2 | contig00011_101 or contig00011_39 | -
Diguanylate cyclase | 2 GTP => Cyclic diguanosine monophosphate + 2 Diphosphate | cytosol | - | contig00001_1068 or contig00001_680 or contig00003_323 or contig00003_594 or contig00004_78 or contig00006_24 or contig00010_152 or contig00016_69 | -
GTP amine hydrolysis (spontaneous) | GTP + H2O + H+ => Ammonium + XTP | cytosol | - | none (spontaneous) | -
Nucleoside triphosphate pyrophosphorylase (xtp) | H2O + XTP => H+ + Diphosphate + Xanthosine 5'-phosphate | cytosol | 3.6.1.-, 3.6.1.66 | contig00017_9 | -
Inosine hydrolase | H2O + Inosine => Hypoxanthine + D-Ribose | cytosol | 3.2.2.1, 3.2.2.2, 3.2.2.8 | contig00007_73 | -
Linear diguanylate phosphodiesterase | 5-Phosphoguanylyl(3->5)guanosine + H2O => 2 GMP + H+ | cytosol | - | - | -
Nucleoside-diphosphate kinase (ATP:GDP) | ATP + GDP <=> ADP + GTP | cytosol | 2.7.4.6 | contig00003_669 | -
Nucleoside-diphosphate kinase (ATP:UDP) | ATP + UDP <=> ADP + UTP | cytosol | 2.7.4.6 | contig00003_669 | -
Nucleoside triphosphate pyrophosphorylase (utp) | H2O + UTP => H+ + Diphosphate + UMP | cytosol | 3.6.1.8, 3.6.1.9 | contig00019_35 | -
Ribonucleoside triphosphate reductase  UTP | Reduced thioredoxin + UTP => DUTP + H2O + Oxidized thioredoxin | cytosol | 1.17.4.2 | contig00011_101 or contig00011_39 | -
Nicotinate-nucleotide adenylyltransferase | ATP + H+ + Nicotinate D-ribonucleotide <=> Deamino-NAD+ + Diphosphate | cytosol | 2.7.7.1, 2.7.7.18 | contig00015_25 | -
5'-nucleotidase (CMP) | CMP + H2O => Cytidine + Phosphate | cytosol | 3.1.3.5, 3.1.3.91 | contig00007_79 | -
Cytidine deaminase | Cytidine + H2O + H+ => Ammonium + Uridine | cytosol | 3.5.4.5 | contig00003_188 or contig00003_296 | -
ATP:cytidine 5'-phosphotransferase | ATP + Cytidine => ADP + CMP + H+ | cytosol | 2.7.1.213, 2.7.1.48 | contig00007_106 | -
Cytidine kinase (GTP) | Cytidine + GTP => CMP + GDP + H+ | cytosol | 2.7.1.213, 2.7.1.48 | contig00001_660 or contig00007_106 | -
5'-nucleotidase (AMP) | AMP + H2O => Adenosine + Phosphate | cytosol | 3.1.3.5 | contig00007_79 | -
Adenosine kinase | Adenosine + ATP => ADP + AMP + H+ | cytosol | 2.7.1.20, 2.7.1.74 | contig00005_216 | -
Nucleoside-triphosphatase (GTP) | GTP + H2O => GDP + H+ + Phosphate | cytosol | 3.6.1.15, 3.6.1.5, 3.6.5.1, 3.6.5.2, 3.6.5.3, 3.6.5.4, 3.6.5.5, 3.6.5.6 | contig00001_1030 | -
Nucleoside triphosphate pyrophosphorylase (gtp) | GTP + H2O => GMP + H+ + Diphosphate | cytosol | 3.6.1.-, 3.6.1.8, 3.6.1.9 | contig00001_713 or contig00019_35 | -
Nucleoside triphosphate pyrophosphorylase (atp) | ATP + H2O => AMP + H+ + Diphosphate | cytosol | 3.6.1.8, 3.6.1.9 | contig00019_35 | -
Ribonucleoside-diphosphate reductase (ADP) | ADP + Reduced thioredoxin => DADP + H2O + Oxidized thioredoxin | cytosol | 1.17.4.1 | contig00005_40 or contig00009_144 or contig00011_101 or (contig00004_29 and contig00004_31) or (contig00011_36 and contig00011_37) | -
Deoxyadenylate kinase | ATP + DAMP <=> ADP + DADP | cytosol | 2.7.4.11, 2.7.4.13, 2.7.4.3 | contig00018_22 | -
Nucleoside-diphosphate kinase (ATP:dADP) | ATP + DADP <=> ADP + DATP | cytosol | 2.7.4.6 | contig00003_669 | -
DATP amine hydrolysis (spontaneous) | DATP + H2O + H+ => DITP(4-) + Ammonium | cytosol | - | none (spontaneous) | -
Nucleoside triphosphate pyrophosphorylase (ditp) | DITP(4-) + H2O => DIMP C10H12N4O7P + H+ + Diphosphate | cytosol | 3.6.1.-, 3.6.1.66 | contig00017_9 or contig00019_35 | -
5'-nucleotidase (dIMP) | DIMP C10H12N4O7P + H2O => Deoxyinosine + Phosphate | cytosol | - | contig00005_337 | -
Nucleoside triphosphate pyrophosphorylase (datp) | DATP + H2O => DAMP + H+ + Diphosphate | cytosol | 3.6.1.19, 3.6.1.9 | contig00019_35 | -
5'-nucleotidase (dAMP) | DAMP + H2O => Deoxyadenosine + Phosphate | cytosol | 3.1.3.5, 3.1.3.89 | contig00005_337 or contig00007_79 | -
Ribonucleoside-diphosphate reductase (ADP) (glutaredoxin) | ADP + Glutaredoxin (reduced) => DADP + Glutaredoxin (oxidized) + H2O | cytosol | - | contig00012_125 or contig00012_69 | -
Ribonucleoside-diphosphate reductase (GDP) | GDP + Reduced thioredoxin => DGDP + H2O + Oxidized thioredoxin | cytosol | 1.17.4.1 | contig00005_40 or contig00009_144 or contig00011_101 or (contig00004_29 and contig00004_31) or (contig00011_36 and contig00011_37) | -
Deoxyguanylate kinase (dGMP:ATP) | ATP + DGMP <=> ADP + DGDP | cytosol | 2.7.4.12, 2.7.4.13, 2.7.4.8 | contig00001_1040 | -
Nucleoside-diphosphate kinase (ATP:dGDP) | ATP + DGDP <=> ADP + DGTP | cytosol | 2.7.4.6 | contig00003_669 | -
Nucleoside triphosphate pyrophosphorylase (dgtp) | DGTP + H2O => DGMP + H+ + Diphosphate | cytosol | 3.6.1.-, 3.6.1.19, 3.6.1.9 | contig00001_713 or contig00019_35 | -
5'-nucleotidase (dGMP) | DGMP + H2O => Deoxyguanosine + Phosphate | cytosol | 3.1.3.5, 3.1.3.89 | contig00005_337 or contig00007_79 | -
Nucleoside triphosphate tripolyhydrolase | DGTP + H2O => Deoxyguanosine + Inorganic triphosphate | cytosol | 3.1.5.1 | contig00013_8 | -
Ribonucleoside-diphosphate reductase (GDP) (glutaredoxin) | GDP + Glutaredoxin (reduced) => DGDP + Glutaredoxin (oxidized) + H2O | cytosol | - | contig00012_125 or contig00012_69 | -
Ribonucleoside-diphosphate reductase (UDP) | Reduced thioredoxin + UDP => DUDP + H2O + Oxidized thioredoxin | cytosol | 1.17.4.1 | contig00005_40 or contig00009_144 or contig00011_101 or (contig00004_29 and contig00004_31) or (contig00011_36 and contig00011_37) | -
Ribonucleoside-diphosphate reductase (UDP) (glutaredoxin) | Glutaredoxin (reduced) + UDP => DUDP + Glutaredoxin (oxidized) + H2O | cytosol | - | contig00012_125 or contig00012_69 | -
Ribonucleoside triphosphate reductase  ATP | ATP + Reduced thioredoxin => DATP + H2O + Oxidized thioredoxin | cytosol | 1.17.4.2 | contig00011_101 or contig00011_39 | -
Ribonucleoside triphosphate reductase  GTP | GTP + Reduced thioredoxin => DGTP + H2O + Oxidized thioredoxin | cytosol | 1.17.4.2 | contig00011_101 or contig00011_39 | -
DTMP kinase | ATP + DTMP <=> ADP + DTDP | cytosol | 2.7.4.12, 2.7.4.13, 2.7.4.9 | contig00019_5 | -
Nucleoside-diphosphate kinase (ATP:dTDP) | ATP + DTDP <=> ADP + DTTP | cytosol | 2.7.4.6 | contig00003_669 | -
Nucleoside triphosphate pyrophosphorylase (dttp) | DTTP + H2O => DTMP + H+ + Diphosphate | cytosol | 3.6.1.19, 3.6.1.9 | contig00001_713 or contig00019_35 | -
5'-nucleotidase (dTMP) | DTMP + H2O => Phosphate + Thymidine | cytosol | 3.1.3.35, 3.1.3.5, 3.1.3.89 | contig00005_337 or contig00007_79 or contig00013_57 | -
Thymidine kinase (ATP:thymidine) | ATP + Thymidine => ADP + DTMP + H+ | cytosol | 2.7.1.145, 2.7.1.21 | contig00003_540 | -

Genes: contig00004_348, contig00006_12, contig00004_48, contig00018_22, contig00005_216, contig00001_581, contig00003_553, contig00014_90, contig00003_26, contig00001_340, contig00010_144, contig00003_188, contig00003_296, contig00007_106, contig00001_660, contig00003_648, contig00010_79, contig00001_1040, contig00001_1068, contig00001_680, contig00003_323, contig00003_594, contig00004_78, contig00006_24, contig00010_152, contig00016_69, contig00019_5, contig00004_389, contig00003_540, contig00003_560, contig00003_562, contig00001_713, contig00002_487, contig00004_368, contig00019_46, contig00004_55, contig00004_56, contig00004_57, contig00004_62, contig00004_63, contig00007_73, contig00003_669, contig00015_25, contig00005_337, contig00007_79, contig00013_57, contig00001_1030, contig00019_35, contig00017_9, contig00013_93, contig00013_8, contig00004_322, contig00007_258, contig00001_364, contig00001_425, contig00005_40, contig00009_144, contig00011_101, contig00004_29, contig00004_31, contig00011_36, contig00011_37, contig00012_125, contig00012_69, contig00011_39, contig00002_466, contig00002_669, contig00003_264, contig00006_125, contig00001_179, contig00011_70